A KEGG organism pathway
Organism: Ectopseudomonas mendocina NK-01 (Prokaryotes > Bacteria > other Gammaproteobacteria > Ectopseudomonas)
The steps and any description are KEGG's general ones. This genome's genes are matched to them by orthology.

Interactions and regulation (reference wiring, genes placed by orthology)
  Key: -> activation, -| inhibition, => induced expression, =| repressed expression, --- binding, -+- dissociation, ..> indirect effect, -/- lost interaction, ... state change.
  Orthophosphate is linked to MDS_4737 [phoR] (relation type not given)
  MDS_4737 [phoR] -> MDS_4738 [phoB] (phosphorylation)
  Magnesium cation is linked to MDS_3252 [phoQ] (relation type not given)
  MDS_3252 [phoQ] -> MDS_3253 [phoP] (phosphorylation)
  Polymyxin B is linked to MDS_3252 [phoQ] (relation type not given)
  Potassium cation is linked to MDS_0419 [envZ] (relation type not given)
  MDS_0419 [envZ] -> MDS_0418 [ompR] (phosphorylation)
  MDS_3428 [rstB] -> MDS_3430 [rstA] (phosphorylation)
  MDS_4432 [creC] -> MDS_4433 [creB] (phosphorylation)
  MDS_3018 [cpxR] => MDS_1527 [degP]
  MDS_1757 [csrA] => MDS_3132 [barA]
  MDS_3132 [barA] -> MDS_2395 [uvrY]/MDS_2948 [uvrY] (phosphorylation)
  Copper is linked to MDS_2488 [cusS] (relation type not given)
  MDS_2488 [cusS] -> MDS_2489 [cusR] (phosphorylation)
  MDS_2489 [cusR] => MDS_2053 [cusF]; MDS_2511 [cusB]; MDS_2510 [cusA]
  L-Noradrenaline/L-Adrenaline -> MDS_3572 [qseC]
  MDS_3572 [qseC] -> MDS_3571 [qseB] (phosphorylation)
  MDS_3571 [qseB] => MDS_0210 [fliC]/MDS_1839 [fliC]; MDS_0205 [fliA]/MDS_1869 [fliA]; MDS_0698 [motA]/MDS_0206 [motA]/MDS_1874 [motA]
  Potassium cation -> MDS_4639 [kdpD]
  MDS_4639 [kdpD] -> MDS_4637 [kdpE] (phosphorylation)
  MDS_4637 [kdpE] => MDS_4642 [kdpA]; MDS_4641 [kdpB]; MDS_4640 [kdpC]
  MDS_1517 [tctE] -> MDS_1515 [tctD] (phosphorylation)
  MDS_1515 [tctD] => MDS_1511 [tctA] group (MDS_1511 [tctA], MDS_1206 [tctA], MDS_1247 [tctA], MDS_4151 [tctA], MDS_2750 [tctA], MDS_0265 [tctA]); MDS_1512 [tctB] group (MDS_1512 [tctB], MDS_1205 [tctB], MDS_0266 [tctB], MDS_1248 [tctB], MDS_4150 [tctB]); MDS_1513 [tctC] group (MDS_1513 [tctC], MDS_1204 [tctC], MDS_1249 [tctC], MDS_4152 [tctC], MDS_0267 [tctC], MDS_2745 [tctC])
  Nitrogen is linked to MDS_4468 [glnL] (relation type not given)
  MDS_4468 [glnL] -> MDS_4469 [glnG] (phosphorylation)
  MDS_4469 [glnG] => MDS_0400 [glnA] group (MDS_0400 [glnA], MDS_0402 [glnA], MDS_2072 [glnA], MDS_4858 [glnA], MDS_4695 [glnA], MDS_0762 [glnA], MDS_4465 [glnA])
  Succinate/(S)-Malate/L-Aspartate is linked to MDS_4890 [dctB]/MDS_4605 [dctB] (relation type not given)
  MDS_4890 [dctB]/MDS_4605 [dctB] -> MDS_4889 [dctD]/MDS_4606 [dctD] (phosphorylation)
  MDS_4889 [dctD]/MDS_4606 [dctD] => MDS_1196 [dctA]/MDS_4898 [dctA]
  MDS_1054 [pilS] -> the complex of MDS_1053 [pilR] + MDS_0958 [rpoN] (phosphorylation)
  MDS_0188 [kinB] -> MDS_0189 [algB] (phosphorylation)
  MDS_0189 [algB] => MDS_1082 [algD]
  L-Noradrenaline/L-Adrenaline is linked to MDS_3572 [qseC] (relation type not given)
  the complex of MDS_0465 [pilJ] + MDS_0467 [chpA] + MDS_0464 [pilI] -> MDS_0462 [pilG]; MDS_0463 [pilH] (phosphorylation)
  the complex of MDS_1872 [cheA]/MDS_4530 [cheA] + MDS_2996 [aer] group (MDS_2996 [aer], MDS_3050 [aer], MDS_4799 [aer], MDS_3598 [mcp], MDS_0313 [mcp], MDS_0248 [mcp], MDS_1560 [mcp], MDS_1237 [mcp], MDS_1244 [mcp], MDS_2295 [mcp], MDS_2318 [mcp], MDS_0896 [mcp], MDS_2055 [mcp], MDS_3142 [mcp], MDS_3204 [mcp], MDS_4154 [mcp], MDS_3333 [mcp], MDS_3394 [mcp], MDS_2875 [mcp], MDS_4003 [mcp], MDS_4163 [mcp], MDS_2760 [mcp], MDS_2762 [mcp], MDS_3970 [mcp], MDS_4892 [mcp], MDS_3599 [mcp], MDS_3620 [mcp], MDS_4489 [mcp], MDS_4603 [mcp], MDS_4666 [mcp], MDS_4527 [mcp], MDS_4532 [mcp], MDS_4697 [mcp], MDS_0853 [mcp], MDS_1714 [mcp], MDS_2567 [mcp], MDS_2547 [mcp], MDS_3419 [mcp], MDS_4457 [mcp], MDS_3448 [mcp], MDS_3460 [mcp], MDS_0821 [mcp]) + MDS_1877 [cheW] group (MDS_1877 [cheW], MDS_1878 [cheW], MDS_4531 [cheW], MDS_4533 [cheW]) -> MDS_1870 [cheY]/MDS_4528 [cheY]; MDS_0184 [cheB]/MDS_1873 [cheB]/MDS_4536 [cheB]; MDS_1626 [cheV]/MDS_2529 [cheV]/MDS_1815 [cheV] (phosphorylation)
  MDS_0184 [cheB]/MDS_1873 [cheB]/MDS_4536 [cheB] -| MDS_2996 [aer] group (demethylation)
  MDS_0183 [cheR]/MDS_1816 [cheR]/MDS_4534 [cheR] -> MDS_2996 [aer] group (methylation)
  the complex of MDS_4135 [wspA] + MDS_4136 [wspB]/MDS_4138 [wspD] + MDS_4139 [wspE] -> MDS_4141 [wspR]; MDS_4140 [wspF] (phosphorylation)
  MDS_4140 [wspF] -| MDS_4135 [wspA] (demethylation)
  MDS_4141 [wspR] is linked to 3',5'-Cyclic diGMP (relation type not given)
  MDS_0467 [chpA] -> MDS_0468 [chpB] (phosphorylation)
  MDS_0468 [chpB] -| MDS_0465 [pilJ] (demethylation)
  MDS_0466 [pilK] -> MDS_0465 [pilJ] (methylation)
  Fe-enterobactin is linked to MDS_3130 [pfeS] (relation type not given)
  MDS_3130 [pfeS] -> MDS_3131 [pfeR] (phosphorylation)
  MDS_4137 [wspC] -> MDS_4135 [wspA] (methylation)
  MDS_0338 [algZ] -> MDS_0339 [algR] (phosphorylation)
  MDS_0339 [algR] => MDS_1082 [algD]
  MDS_1845 [flrA] => MDS_1846 [flrB]
  MDS_1846 [flrB] -> MDS_1847 [flrC]/MDS_4749 [flrC] (phosphorylation)
  MDS_0958 [rpoN] => MDS_1846 [flrB]
  MDS_0958 [rpoN] => MDS_4443 [aauS]
  MDS_4443 [aauS] -> MDS_4444 [aauR] (phosphorylation)
  MDS_4444 [aauR] => MDS_4442 [gltL]/MDS_0861 [gltL]; MDS_4441 [gltK]/MDS_0860 [gltK]; MDS_4440 [gltJ]/MDS_0859 [gltJ]; MDS_4439 [gltI]/MDS_0858 [gltI]
  L-Glutamate is linked to MDS_4443 [aauS] (relation type not given)
  MDS_0934 [regB] -> MDS_0935 [regA] (phosphorylation)
  MDS_0935 [regA] => MDS_0137 [CYC]; MDS_0991 [UQCRFS1]; MDS_0992 [CYTB]; MDS_0993 [CYC1]; MDS_1127 [ccoN] group (MDS_1127 [ccoN], MDS_2102 [ccoN], MDS_2106 [ccoN], MDS_3379 [ccoN]); MDS_2101 [ccoO]/MDS_2105 [ccoO]; MDS_2100 [ccoQ]/MDS_2104 [ccoQ]; MDS_2099 [ccoP]/MDS_2103 [ccoP]; MDS_0850 [cydA]; MDS_0851 [cydB]
  MDS_2988 [sagS] -> MDS_1856 [hptB] (phosphorylation)
  MDS_1856 [hptB] -> MDS_1855 [hsbR] (phosphorylation)
  MDS_1855 [hsbR] -| MDS_1854 [hsbA] (phosphorylation)
  MDS_1854 [hsbA] -| MDS_1813 [flgM]/MDS_4742 [flgM]
  MDS_1813 [flgM]/MDS_4742 [flgM] -| MDS_0205 [fliA]/MDS_1869 [fliA]
  MDS_2298 [two-component system, sensor histidine kinase] -> MDS_1856 [hptB] (phosphorylation)
  MDS_2958 [two-component system, sensor histidine kinase] -> MDS_1856 [hptB] (phosphorylation)

Genes
  MDS_4737: PAS/PAC sensor signal transduction histidine kinase [K07636; EC 2.7.13.3]
  MDS_4738: two component transcriptional regulator [K07657]
  MDS_0192: phosphate binding protein [K02040]
  MDS_2333: OmpA/MotB domain-containing protein [K02040]
  MDS_3252: integral membrane sensor signal transduction histidine kinase [K07637; EC 2.7.13.3]
  MDS_3253: two component transcriptional regulator [K07660]
  MDS_0419: osmolarity sensor protein EnvZ [K07638; EC 2.7.13.3]
  MDS_0418: osmolarity response regulator [K07659]
  MDS_3018: two component transcriptional regulator [K07662]
  MDS_3428: integral membrane sensor signal transduction histidine kinase [K07639; EC 2.7.13.3]
  MDS_3430: two component transcriptional regulator [K07661]
  MDS_1527: protease Do [K04771; EC 3.4.21.107]
  MDS_4432: sensory histidine kinase CreC [K07641; EC 2.7.13.3]
  MDS_4433: DNA-binding response regulator CreB [K07663]
  MDS_2339: RND family efflux transporter MFP subunit [K07799]
  MDS_2340: acriflavin resistance protein [K07788]
  MDS_2341: acriflavin resistance protein [K07789]
  MDS_2488: heavy metal sensor signal transduction histidine kinase [K07644; EC 2.7.13.3]
  MDS_2489: two component heavy metal response transcriptional regulator [K07665]
  MDS_2053: hypothetical protein [K07810]
  MDS_2511: RND family efflux transporter MFP subunit [K07798]
  MDS_2510: CzcA family heavy metal efflux protein [K07787]
  MDS_3572: sensory histidine protein kinase,two-component [K07645; EC 2.7.13.3]
  MDS_3571: DNA-binding response regulator [K07666]
  MDS_0210: flagellin domain-containing protein [K02406]
  MDS_1839: flagellin domain-containing protein [K02406]
  MDS_0205: RNA polymerase, sigma 28 subunit, FliA/WhiG [K02405]
  MDS_1869: flagellar biosynthesis sigma factor [K02405]
  MDS_0698: flagellar motor protein MotA [K02556]
  MDS_0206: flagellar motor protein MotA [K02556]
  MDS_1874: flagellar motor protein [K02556]
  MDS_4639: osmosensitive K+ channel signal transduction histidine kinase [K07646; EC 2.7.13.3]
  MDS_4637: two-component response regulator KdpE [K07667]
  MDS_4642: potassium-transporting ATPase subunit A [K01546]
  MDS_4641: potassium-transporting ATPase subunit B [K01547; EC 7.2.2.6]
  MDS_4640: potassium-transporting ATPase subunit C [K01548]
  MDS_1517: integral membrane sensor signal transduction histidine kinase [K07649; EC 2.7.13.3]
  MDS_1515: two component transcriptional regulator [K07774]
  MDS_1511: hypothetical protein [K07793]
  MDS_1206: putative transport-related membrane protein [K07793]
  MDS_1247: hypothetical protein [K07793]
  MDS_4151: hypothetical protein [K07793]
  MDS_2750: protein of unknown function DUF112 transmembrane [K07793]
  MDS_0265: hypothetical protein [K07793]
  MDS_1512: hypothetical protein [K07794]
  MDS_1205: membrane protein TctB, putative [K07794]
  MDS_0266: hypothetical protein [K07794]
  MDS_1248: hypothetical protein [K07794]
  MDS_4150: hypothetical protein [K07794]
  MDS_1513: hypothetical protein [K07795]
  MDS_1204: hypothetical protein [K07795]
  MDS_1249: hypothetical protein [K07795]
  MDS_4152: hypothetical protein [K07795]
  MDS_0267: hypothetical protein [K07795]
  MDS_2745: hypothetical protein [K07795]
  MDS_0165: cytochrome oxidase assembly [K02259; EC 1.17.99.9]
  MDS_0001: chromosomal replication initiation protein [K02313]
  MDS_0047: hypothetical protein [K14205; EC 2.3.2.3]
  MDS_1296: outer membrane porin [K18093; EC 3.4.21.-]
  MDS_3130: integral membrane sensor signal transduction histidine kinase [K19609; EC 2.7.13.3]
  MDS_3131: two component transcriptional regulator [K19610]
  MDS_0338: sensory transduction protein kinase AlgZ [K08082; EC 2.7.13.3]
  MDS_0339: two-component response regulator AlgR [K08083]
  MDS_1082: GDP-mannose 6-dehydrogenase [K00066; EC 1.1.1.132]
  MDS_4225: formate dehydrogenase, alpha subunit [K08348; EC 1.17.5.3]
  MDS_2949: integral membrane sensor signal transduction histidine kinase [K07675; EC 2.7.13.3]
  MDS_3132: multi-sensor hybrid histidine kinase [K07678; EC 2.7.13.3]
  MDS_2395: two component LuxR family transcriptional regulator [K07689]
  MDS_2948: two component LuxR family transcriptional regulator [K07689]
  MDS_1757: carbon storage regulator [K03563]
  MDS_2137: beta-lactamase [K01467; EC 3.5.2.6]
  MDS_2707: spore coat U domain-containing protein [K27078]
  MDS_2708: spore coat U domain-containing protein [K27078]
  MDS_2712: spore coat U domain-containing protein [K27078]
  MDS_2709: spore coat U domain-containing protein [K27078]
  MDS_2710: type 1 pili usher pathway chaperone CsuC [K07346]
  MDS_2711: fimbrial biogenesis outer membrane usher protein [K07347]
  MDS_3332: PII uridylyl-transferase [K00990; EC 2.7.7.59]
  MDS_4468: PAS/PAC sensor signal transduction histidine kinase [K07708; EC 2.7.13.3]
  MDS_4469: nitrogen metabolism transcriptional regulator, NtrC, fis family [K07712]
  MDS_0400: L-glutamine synthetase [K01915; EC 6.3.1.2]
  MDS_0402: L-glutamine synthetase [K01915; EC 6.3.1.2]
  MDS_2072: glutamate--putrescine ligase [K01915; EC 6.3.1.2]
  MDS_4858: L-glutamine synthetase [K01915; EC 6.3.1.2]
  MDS_4695: glutamine synthetase, catalytic region [K01915; EC 6.3.1.2]
  MDS_0762: L-glutamine synthetase [K01915; EC 6.3.1.2]
  MDS_4465: L-glutamine synthetase [K01915; EC 6.3.1.2]
  MDS_3893: two-component response regulator CbrB [K07713]
  MDS_1189: short chain fatty acid transporter [K02106]
  MDS_1190: acetyl-CoA acetyltransferase [K00626; EC 2.3.1.9]
  MDS_2115: acetyl-CoA acetyltransferase [K00626; EC 2.3.1.9]
  MDS_2683: acetyl-CoA acetyltransferase [K00626; EC 2.3.1.9]
  MDS_4125: acetyl-CoA acetyltransferase [K00626; EC 2.3.1.9]
  MDS_3963: acetyl-CoA acetyltransferase [K00626; EC 2.3.1.9]
  MDS_0849: acetyl-CoA acetyltransferase [K00626; EC 2.3.1.9]
  MDS_4890: integral membrane sensor signal transduction histidine kinase [K10125; EC 2.7.13.3]
  MDS_4605: integral membrane sensor signal transduction histidine kinase [K10125; EC 2.7.13.3]
  MDS_4889: two component, sigma54 specific, fis family transcriptional regulator [K10126]
  MDS_4606: two component, sigma54 specific, fis family transcriptional regulator [K10126]
  MDS_1196: sodium:dicarboxylate symporter [K11103]
  MDS_4898: C4-dicarboxylate transporter DctA [K11103]
  MDS_1054: sensor protein PilS [K02668; EC 2.7.13.3]
  MDS_1053: two-component response regulator PilR [K02667]
  MDS_0958: RNA polymerase factor sigma-54 [K03092]
  MDS_0188: alginate biosynthesis sensor protein KinB [K11383; EC 2.7.13.3]
  MDS_0189: two-component response regulator AlgB [K11384]
  MDS_0183: MCP methyltransferase, CheR-type [K00575; EC 2.1.1.80]
  MDS_1816: MCP methyltransferase, CheR-type [K00575; EC 2.1.1.80]
  MDS_4534: MCP methyltransferase, CheR-type [K00575; EC 2.1.1.80]
  MDS_3598: methyl-accepting chemotaxis sensory transducer [K03406]
  MDS_0313: methyl-accepting chemotaxis protein [K03406]
  MDS_0248: methyl-accepting chemotaxis protein [K03406]
  MDS_1560: chemotaxis transducer [K03406]
  MDS_1237: chemotaxis sensory transducer [K03406]
  MDS_1244: methyl-accepting chemotaxis sensory transducer [K03406]
  MDS_2295: methyl-accepting chemotaxis protein [K03406]
  MDS_2318: methyl-accepting chemotaxis sensory transducer [K03406]
  MDS_0896: methyl-accepting chemotaxis sensory transducer [K03406]
  MDS_2055: methyl-accepting chemotaxis sensory transducer [K03406]
  MDS_3142: methyl-accepting chemotaxis sensory transducer [K03406]
  MDS_3204: methyl-accepting chemotaxis sensory transducer [K03406]
  MDS_4154: methyl-accepting chemotaxis sensory transducer [K03406]
  MDS_3333: chemotactic transducer PctA [K03406]
  MDS_3394: methyl-accepting chemotaxis transducer [K03406]
  MDS_2875: putative chemotaxis transducer [K03406]
  MDS_4003: putative chemotaxis transducer [K03406]
  MDS_4163: methyl-accepting chemotaxis sensory transducer [K03406]
  MDS_2760: methyl-accepting chemotaxis sensory transducer [K03406]
  MDS_2762: methyl-accepting chemotaxis sensory transducer [K03406]
  MDS_3970: methyl-accepting chemotaxis sensory transducer [K03406]
  MDS_4892: methyl-accepting chemotaxis protein [K03406]
  MDS_3599: putative methyl-accepting chemotaxis protein [K03406]
  MDS_3620: methyl-accepting chemotaxis protein [K03406]
  MDS_4489: methyl-accepting chemotaxis sensory transducer [K03406]
  MDS_4603: chemotaxis transducer [K03406]
  MDS_4666: chemotaxis transducer [K03406]
  MDS_4527: methyl-accepting chemotaxis sensory transducer [K03406]
  MDS_4532: chemotaxis sensory transducer [K03406]
  MDS_4697: methyl-accepting chemotaxis sensory transducer [K03406]
  MDS_0853: putative methyl-accepting chemotaxis protein [K03406]
  MDS_1714: methyl-accepting chemotaxis protein [K03406]
  MDS_2567: methyl-accepting chemotaxis sensory transducer [K03406]
  MDS_2547: methyl-accepting chemotaxis sensory transducer [K03406]
  MDS_3419: methyl-accepting chemotaxis protein II [K03406]
  MDS_4457: methyl-accepting chemotaxis protein [K03406]
  MDS_3448: methyl-accepting chemotaxis sensory transducer [K03406]
  MDS_3460: methyl-accepting chemotaxis protein [K03406]
  MDS_0821: methyl-accepting chemotaxis sensory transducer [K03406]
  MDS_2996: methyl-accepting chemotaxis sensory transducer [K03776]
  MDS_3050: methyl-accepting chemotaxis sensory transducer [K03776]
  MDS_4799: methyl-accepting chemotaxis sensory transducer [K03776]
  MDS_1877: putative CheW protein [K03408]
  MDS_1878: putative CheW protein [K03408]
  MDS_4531: CheW protein [K03408]
  MDS_4533: CheW-like protein [K03408]
  MDS_1872: CheA signal transduction histidine kinase [K03407; EC 2.7.13.3]
  MDS_4530: CheA signal transduction histidine kinase [K03407; EC 2.7.13.3]
  MDS_1870: response regulator receiver protein [K03413]
  MDS_4528: two-component system sensor histidine kinase/response regulator, putative [K03413]
  MDS_0184: CheB methylesterase [K03412; EC 3.1.1.61, 3.5.1.44]
  MDS_1873: chemotaxis-specific methylesterase [K03412; EC 3.1.1.61, 3.5.1.44]
  MDS_4536: cheB-1 [K03412; EC 3.1.1.61, 3.5.1.44]
  MDS_1626: CheW protein [K03415]
  MDS_2529: putative CheW protein [K03415]
  MDS_1815: putative CheW protein [K03415]
  MDS_0466: protein-glutamate O-methyltransferase [K02661]
  MDS_0465: methyl-accepting chemotaxis sensory transducer [K02660]
  MDS_0464: putative CheW protein [K02659]
  MDS_0467: CheA signal transduction histidine kinase [K06596]
  MDS_0462: response regulator receiver protein [K02657]
  MDS_0463: response regulator receiver protein [K02658]
  MDS_0468: CheB methylesterase [K06597]
  MDS_0469: putative CheW protein [K06598]
  MDS_4137: putative methyltransferase [K13486]
  MDS_4135: putative chemotaxis transducer [K13487]
  MDS_4136: hypothetical protein [K13488]
  MDS_4138: CheW domain protein [K13489]
  MDS_4139: putative chemotaxis sensor/effector fusion protein [K13490]
  MDS_4140: chemotaxis-specific methylesterase [K13491; EC 3.1.1.61]
  MDS_4141: response regulator WspR [K11444; EC 2.7.7.65]
  MDS_2343: TRAP dicarboxylate transporter, DctP subunit [K11688]
  MDS_3398: C4-dicarboxylate-binding protein [K11688]
  MDS_3402: C4-dicarboxylate-binding periplasmic protein [K11688]
  MDS_4607: TRAP dicarboxylate transporter, DctP subunit [K11688]
  MDS_3397: tripartite ATP-independent periplasmic transporter DctQ [K11689]
  MDS_4608: tripartite ATP-independent periplasmic transporter DctQ [K11689]
  MDS_3396: TRAP dicarboxylate transporter, DctM subunit [K11690]
  MDS_4609: TRAP dicarboxylate transporter, DctM subunit [K11690]
  MDS_3199: DctM [K11690]
  MDS_4375: TRAP dicarboxylate transporter, DctM subunit [K11690]
  MDS_4120: response regulator receiver protein [K14987]
  MDS_1845: sigma-54 dependent transcription regulator [K10941]
  MDS_1846: PAS/PAC sensor signal transduction histidine kinase [K10942; EC 2.7.13.3]
  MDS_1847: two component, sigma54 specific, fis family transcriptional regulator [K10943]
  MDS_4749: two component, sigma54 specific, fis family transcriptional regulator [K10943]
  MDS_4443: putative two-component sensor [K17060; EC 2.7.13.3]
  MDS_4444: putative two-component response regulator [K17061]
  MDS_4442: glutamate/aspartate ABC transport system, ATP-binding protein [K10004; EC 7.4.2.1]
  MDS_0861: putative ATP-binding component of ABC transporter [K10004; EC 7.4.2.1]
  MDS_4441: putative permease of ABC transporter [K10002]
  MDS_0860: polar amino acid ABC transporter, inner membrane subunit [K10002]
  MDS_4440: amino acid ABC transporter permease [K10003]
  MDS_0859: polar amino acid ABC transporter, inner membrane subunit [K10003]
  MDS_4439: putative ABC transporter binding protein subunit [K10001]
  MDS_0858: extracellular solute-binding protein family 3 [K10001]
  MDS_4327: cAMP-regulatory protein [K10914]
  MDS_4684: CRP/FNR family transcriptional regulator [K10914]
  MDS_0155: glutaminase [K01425; EC 3.5.1.2]
  MDS_0934: integral membrane sensor signal transduction histidine kinase [K15011; EC 2.7.13.3]
  MDS_0935: two component fis family transcriptional regulator [K15012]
  MDS_0991: ubiquinol-cytochrome c reductase, iron-sulfur subunit [K00411; EC 7.1.1.8]
  MDS_0992: cytochrome b/b6 domain-containing protein [K00412]
  MDS_0993: cytochrome c1-like protein [K00413]
  MDS_0137: cytochrome c-551 precursor [K08738]
  MDS_1127: cbb3-type cytochrome c oxidase subunit I [K00404; EC 7.1.1.9]
  MDS_2102: cbb3-type cytochrome c oxidase subunit I [K00404; EC 7.1.1.9]
  MDS_2106: cytochrome c oxidase, cbb3-type, subunit I [K00404; EC 7.1.1.9]
  MDS_3379: cbb3-type cytochrome c oxidase subunit I [K00404; EC 7.1.1.9]
  MDS_2101: cbb3-type cytochrome c oxidase subunit II [K00405]
  MDS_2105: cbb3-type cytochrome c oxidase subunit II [K00405]
  MDS_2100: Cbb3-type cytochrome oxidase component [K00407]
  MDS_2104: Cbb3-type cytochrome oxidase component [K00407]
  MDS_2099: cytochrome c oxidase, cbb3-type, subunit III [K00406]
  MDS_2103: cytochrome c oxidase, cbb3-type, subunit III [K00406]
  MDS_0850: cytochrome bd ubiquinol oxidase, subunit I [K00425; EC 7.1.1.7]
  MDS_0851: cytochrome d ubiquinol oxidase, subunit II [K00426; EC 7.1.1.7]
  MDS_0684: TolC family type I secretion outer membrane protein [K12340]
  MDS_1671: protein tyrosine phosphatase [K25307; EC 3.1.3.48]
  MDS_1963: UDP-N-acetylglucosamine 2-epimerase [K01791; EC 5.1.3.14]
  MDS_1964: nucleotide sugar dehydrogenase [K02472; EC 1.1.1.336]
  MDS_2731: ECF subfamily RNA polymerase sigma-24 factor [K23514]
  MDS_0097: RNA polymerase sigma factor FecI [K23514]
  MDS_2734: ECF subfamily RNA polymerase sigma factor [K23514]
  MDS_1216: ECF subfamily RNA polymerase sigma-24 factor [K23514]
  MDS_0297: anti-sigma factor protein, FecR family [K07165]
  MDS_1806: putative transmembrane sensor [K07165]
  MDS_2732: anti-FecI sigma factor, FecR [K07165]
  MDS_2735: anti-FecI sigma factor, FecR [K07165]
  MDS_3602: putative transmembrane sensor [K07165]
  MDS_0098: fec operon regulator FecR [K07165]
  MDS_1215: putative transmembrane sensor [K07165]
  MDS_2988: integral membrane sensor hybrid histidine kinase [K20973; EC 2.7.13.3]
  MDS_2298: integral membrane sensor hybrid histidine kinase [K20974; EC 2.7.13.3]
  MDS_2958: two-component sensor [K20975; EC 2.7.13.3]
  MDS_1856: Hpt protein [K20976]
  MDS_1855: response regulator receiver protein [K20977]
  MDS_1854: anti-sigma-factor antagonist [K20978]
  MDS_1813: anti-sigma-28 factor, FlgM [K02398]
  MDS_4742: anti-sigma-28 factor, FlgM family protein [K02398]

This pathway is Two-component system - Ectopseudomonas mendocina NK-01.
KEGG pathway pmk02020
Class: Environmental Information Processing > Signal transduction
